Cardiolipin Biosynthesis CL(12:0/17:0/i-20:0/a-21:0) (PW267246)

Organism: Mus musculus
Category: Metabolic
Propagated by homology from PW192756

Description:
Cardiolipin (CL) is an important component of the inner mitochondrial membrane where it constitutes about 20% of the total lipid composition. It is essential for the optimal function of numerous enzymes that are involved in mitochondrial energy metabolism (Wikipedia). Cardiolipin biosynthesis occurs mainly in the mitochondria, but there also exists an alternative synthesis route for CDP-diacylglycerol that takes place in the endoplasmic reticulum. This second route may supplement this pathway. All membrane-localized enzymes are coloured dark green in the image. First, dihydroxyacetone phosphate (or glycerone phosphate) from glycolysis is used by the cytosolic enzyme glycerol-3-phosphate dehydrogenase [NAD(+)] to synthesize sn-glycerol 3-phosphate. Second, the mitochondrial outer membrane enzyme glycerol-3-phosphate acyltransferase esterifies an acyl-group to the sn-1 position of sn-glycerol 3-phosphate to form 1-acyl-sn-glycerol 3-phosphate (lysophosphatidic acid or LPA). Third, the enzyme 1-acyl-sn-glycerol-3-phosphate acyltransferase converts LPA into phosphatidic acid (PA or 1,2-diacyl-sn-glycerol 3-phosphate) by esterifying an acyl-group to the sn-2 position of the glycerol backbone. PA is then transferred to the inner mitochondrial membrane to continue cardiolipin synthesis. Fourth, magnesium-dependent phosphatidate cytidylyltransferase catalyzes the conversion of PA into CDP-diacylglycerol. Fifth, CDP-diacylglycerol--glycerol-3-phosphate 3-phosphatidyltransferase synthesizes phosphatidylglycerophosphate (PGP). Sixth, phosphatidylglycerophosphatase and protein-tyrosine phosphatase dephosphorylates PGP to form phosphatidylglycerol (PG). Last, cardiolipin synthase catalyzes the synthesis of cardiolipin by transferring a phosphatidyl group from a second CDP-diacylglycerol to PG. It requires a divalent metal cation cofactor.

Reactions among these elements:
1. Dihydroxyacetone phosphate + NADH => Glycerol 3-phosphate + NAD; catalysed by Glycerol-3-phosphate dehydrogenase [NAD(+)], cytoplasmic (Gpd1)
2. Lauroyl-CoA + Glycerol 3-phosphate => Coenzyme A + LysoPA(12:0/0:0); catalysed by Glycerol-3-phosphate acyltransferase (Gpam), glycerol-3-phosphate acyltransferase

Proteins:
Glycerol-3-phosphate dehydrogenase [NAD(+)], cytoplasmic (Gpd1, P13707); Glycerol-3-phosphate dehydrogenase [NAD(+)], cytoplasmic (Gpd1, Q5DTS5); 1-Acyl-sn-glycerol-3-phosphate acyltransferase epsilon (Agpat5, Q9D1E8); 1-acyl-sn-glycerol-3-phosphate acyltransferase epsilon (Agpat5, Q8CGN6); Phosphatidate cytidylyltransferase 2 (Cds2, Q99L43); Phosphatidate cytidylyltransferase 2 (Cds2, Q6NSU1); CDP-diacylglycerol--glycerol-3-phosphate 3-phosphatidyltransferase, mitochondrial (Pgs1, Q8BHF7); CDP-diacylglycerol--glycerol-3-phosphate 3-phosphatidyltransferase, mitochondrial (Pgs1, Q8R4R7); Phosphatidylglycerophosphatase and protein-tyrosine phosphatase 1 (Ptpmt1, Q66GT5); Phosphatidylglycerophosphatase and protein-tyrosine phosphatase 1 (Ptpmt1, Q9D622); Glycerol-3-phosphate acyltransferase; Cardiolipin synthase

Genes in the diagram:
Gpam, Crls1

Metabolites:
CDP-DG(i-20:0/a-21:0); Coenzyme A; Cytidine monophosphate; Cytidine triphosphate; Dihydroxyacetone phosphate; Glycerol 3-phosphate; Heptadecanoyl-CoA; Hydrogen Ion; Lauroyl-CoA; LysoPA(12:0/0:0); NAD; NADH; PG(16:0/16:0); Phosphate; Pyrophosphate; Water